Nucleotide metabolism - Caproicibacterium amylolyticum
KEGG pathway caml01232
Organism: Caproicibacterium amylolyticum (Prokaryotes > Bacteria > Clostridia > Caproicibacterium)
Derived from the reference map by orthology, which does not show that the pathway is active here.
Class: Pathway map

Guanine ribonucleotide biosynthesis, IMP => GDP,GTP (module M00050, complete in this genome):
1) IMP => Xanthosine 5'-phosphate. IMP + NAD+ + H2O <=> Xanthosine 5'-phosphate + NADH + H+ (R01130, EC 1.1.1.205). Catalysed by IMP dehydrogenase: H6X83_14430.
2) Xanthosine 5'-phosphate => GMP. ATP + Xanthosine 5'-phosphate + Ammonia <=> AMP + Diphosphate + GMP (R01230, EC 6.3.5.2). Catalysed by GMP synthase (glutamine-hydrolysing): guaA (H6X83_08780). Alternatively: ATP + Xanthosine 5'-phosphate + L-Glutamine + H2O <=> AMP + Diphosphate + GMP + L-Glutamate (R01231, EC 6.3.5.2). Catalysed by GMP synthase (glutamine-hydrolysing): guaA.
3) GMP <=> GDP. ATP + GMP <=> ADP + GDP (R00332, EC 2.7.4.8). Catalysed by guanylate kinase: gmk (H6X83_06445).
4) GDP <=> GTP. ATP + GDP <=> ADP + GTP (R00330, EC 2.7.4.6). Catalysed by nucleoside-diphosphate kinase: H6X83_12165.

Pyrimidine ribonucleotide biosynthesis, UMP => UDP/UTP,CDP/CTP (module M00052, complete in this genome):
1) UMP <=> UDP. ATP + UMP <=> ADP + UDP (R00158, EC 2.7.4.22). Catalysed by uridylate kinase: H6X83_06985.
2) UDP <=> UTP. ATP + UDP <=> ADP + UTP (R00156, EC 2.7.4.6). Catalysed by nucleoside-diphosphate kinase: H6X83_12165.
3) UTP => CTP. ATP + UTP + Ammonia <=> ADP + Orthophosphate + CTP (R00571, EC 6.3.4.2). Catalysed by CTP synthase: H6X83_07655. Alternatively: ATP + UTP + L-Glutamine + H2O <=> ADP + Orthophosphate + CTP + L-Glutamate (R00573, EC 6.3.4.2). Catalysed by CTP synthase: H6X83_07655.
4) CTP <=> CDP. ATP + CDP <=> ADP + CTP (R00570, EC 2.7.4.6). Catalysed by nucleoside-diphosphate kinase: H6X83_12165.

Adenine ribonucleotide biosynthesis, IMP => ADP,ATP (module M00049, complete in this genome):
1) IMP => N6-(1,2-Dicarboxyethyl)-AMP. GTP + IMP + L-Aspartate <=> GDP + Orthophosphate + N6-(1,2-Dicarboxyethyl)-AMP (R01135, EC 6.3.4.4). Catalysed by adenylosuccinate synthase: H6X83_08785.
2) N6-(1,2-Dicarboxyethyl)-AMP => AMP. N6-(1,2-Dicarboxyethyl)-AMP <=> Fumarate + AMP (R01083, EC 4.3.2.2). Catalysed by adenylosuccinate lyase: H6X83_08790.
3) AMP <=> ADP. ATP + AMP <=> 2 ADP (R00127, EC 2.7.4.3). Catalysed by adenylate kinase: H6X83_01330.
4) ADP <=> ATP. ATP + NDP <=> ADP + Nucleoside triphosphate (R00331, EC 2.7.4.6). Catalysed by nucleoside-diphosphate kinase: H6X83_12165.

Pyrimidine deoxyribonucleotide biosynthesis, UDP => dTTP (module M00938, partly present):
1) UDP <=> dUDP. Reaction R02018. No gene is listed for this step.
2) dUDP <=> dUTP. ATP + dUDP <=> ADP + dUTP (R02331, EC 2.7.4.6). Catalysed by nucleoside-diphosphate kinase: H6X83_12165.
3) dUTP => dUMP. dUTP + H2O <=> dUMP + Diphosphate (R02100, EC 3.6.1.23). Catalysed by dUTP diphosphatase: dut (H6X83_00260).
4) dUMP => dTMP. 5,10-Methylenetetrahydrofolate + dUMP + NADPH + H+ <=> Tetrahydrofolate + dTMP + NADP+ (R06613, EC 2.1.1.148). Catalysed by thymidylate synthase (FAD): H6X83_05725.
5) dTMP => dTDP. ATP + dTMP <=> ADP + dTDP (R02094, EC 2.7.4.9). Catalysed by dTMP kinase: H6X83_05730.
6) dTDP <=> dTTP. ATP + dTDP <=> ADP + dTTP (R02093, EC 2.7.4.6). Catalysed by nucleoside-diphosphate kinase: H6X83_12165.

Deoxyribonucleotide biosynthesis, ADP/GDP/CDP/UDP => dATP/dGTP/dCTP/dUTP (module M00053, partly present):
1) ADP => dADP. Reaction R02017. No gene is listed for this step.
2) dADP <=> dATP. ATP + dADP <=> ADP + dATP (R01137, EC 2.7.4.6). Catalysed by nucleoside-diphosphate kinase: H6X83_12165.
3) New starting compound: GDP => dGDP. Reaction R02019. No gene is listed for this step.
4) dGDP <=> dGTP. ATP + dGDP <=> ADP + dGTP (R01857, EC 2.7.4.6). Catalysed by nucleoside-diphosphate kinase: H6X83_12165.
5) New starting compound: CDP => dCDP. Reaction R02024. No gene is listed for this step.
6) dCDP <=> dCTP. ATP + dCDP <=> ADP + dCTP (R02326, EC 2.7.4.6). Catalysed by nucleoside-diphosphate kinase: H6X83_12165.
7) New starting compound: UDP <=> dUDP. Reaction R02018. No gene is listed for this step.
8) dUDP <=> dUTP. Reaction R02331 (H6X83_12165), as in step 2 of module M00938.

Adenine ribonucleotide degradation, AMP => Urate (module M00958, partly present):
1) AMP => IMP. Reaction R00181. No gene is listed for this step.
2) IMP => Inosine. IMP + H2O <=> Inosine + Orthophosphate (R01126, EC 3.1.3.5). Catalysed by 5'-nucleotidase / UDP-sugar diphosphatase: H6X83_01400.
3) From the substrate of step 1: AMP => Adenosine. AMP + H2O <=> Adenosine + Orthophosphate (R00183, EC 3.1.3.5). Catalysed by 5'-nucleotidase / UDP-sugar diphosphatase: H6X83_01400.
4) Adenosine => Inosine. Adenosine + H2O <=> Inosine + Ammonia (R01560, EC 3.5.4.4). Catalysed by adenosine deaminase: add (H6X83_03205); purine-nucleoside/S-methyl-5'-thioadenosine phosphorylase / adenosine deaminase: pgeF (H6X83_06305).
5) Inosine <=> Hypoxanthine. Inosine + Orthophosphate <=> Hypoxanthine + alpha-D-Ribose 1-phosphate (R01863, EC 2.4.2.1). Catalysed by purine-nucleoside phosphorylase: H6X83_02785; purine-nucleoside/S-methyl-5'-thioadenosine phosphorylase / adenosine deaminase: pgeF.
6) Hypoxanthine => Xanthine. Reaction R01768 or R01769. No gene is listed for this step.
7) Xanthine => Urate. Reaction R02103 or R02107. No gene is listed for this step.

Guanine ribonucleotide degradation, GMP => Urate (module M00959, partly present):
1) GMP => Guanosine. GMP + H2O <=> Guanosine + Orthophosphate (R01227, EC 3.1.3.5). Catalysed by 5'-nucleotidase / UDP-sugar diphosphatase: H6X83_01400.
2) Guanosine <=> Guanine. Guanosine + Orthophosphate <=> Guanine + alpha-D-Ribose 1-phosphate (R02147, EC 2.4.2.1). Catalysed by purine-nucleoside phosphorylase: H6X83_02785; purine-nucleoside/S-methyl-5'-thioadenosine phosphorylase / adenosine deaminase: pgeF.
3) Guanine => Xanthine. Reaction R01676. No gene is listed for this step.
4) Xanthine => Urate. Reaction R02103 or R02107. No gene is listed for this step.

Further reactions:
- Adenine <=> AMP. AMP + Diphosphate <=> Adenine + 5-Phospho-alpha-D-ribose 1-diphosphate (R00190, EC 2.4.2.7). Catalysed by adenine phosphoribosyltransferase: H6X83_05770.
- Hypoxanthine => IMP. IMP + Diphosphate <=> Hypoxanthine + 5-Phospho-alpha-D-ribose 1-diphosphate (R01132, EC 2.4.2.8). Catalysed by hypoxanthine phosphoribosyltransferase: hpt (H6X83_03265).
- dGTP => Deoxyguanosine. dGTP + H2O <=> Deoxyguanosine + Triphosphate (R01856, EC 3.1.5.1). Catalysed by dGTPase: H6X83_08130.
- dGMP => Deoxyguanosine. dGMP + H2O <=> Deoxyguanosine + Orthophosphate (R01968, EC 3.1.3.5, 3.1.3.89). Catalysed by 5'-deoxynucleotidase: yfbR (H6X83_00145); 5'-nucleotidase / UDP-sugar diphosphatase: H6X83_01400.
- Deoxyguanosine <=> Guanine. Deoxyguanosine + Orthophosphate <=> Guanine + 2-Deoxy-D-ribose 1-phosphate (R01969, EC 2.4.2.1). Catalysed by purine-nucleoside phosphorylase: H6X83_02785.
- Guanine => GMP. GMP + Diphosphate <=> Guanine + 5-Phospho-alpha-D-ribose 1-diphosphate (R01229, EC 2.4.2.8). Catalysed by hypoxanthine phosphoribosyltransferase: hpt.
- dGMP <=> dGDP. ATP + dGMP <=> ADP + dGDP (R02090, EC 2.7.4.8). Catalysed by guanylate kinase: gmk.
- Uracil => UMP. UMP + Diphosphate <=> Uracil + 5-Phospho-alpha-D-ribose 1-diphosphate (R00966, EC 2.4.2.9). Catalysed by uracil phosphoribosyltransferase: upp (H6X83_09060).
- UMP => Uridine. UMP + H2O <=> Uridine + Orthophosphate (R00963, EC 3.1.3.5). Catalysed by 5'-nucleotidase / UDP-sugar diphosphatase: H6X83_01400.
- Uridine => UMP. ATP + Uridine <=> ADP + UMP (R00964, EC 2.7.1.48). Catalysed by uridine kinase: H6X83_02975, udk (H6X83_11125).
- Uridine => UMP. GTP + Uridine <=> GDP + UMP (R00968, EC 2.7.1.48). Catalysed by uridine kinase: H6X83_02975, udk.
- Uridine <=> Uracil. Uridine + Orthophosphate <=> Uracil + alpha-D-Ribose 1-phosphate (R01876, EC 2.4.2.2). Catalysed by pyrimidine-nucleoside phosphorylase: H6X83_10635.
- CMP => Cytidine. CMP + H2O <=> Cytidine + Orthophosphate (R00511, EC 3.1.3.5). Catalysed by 5'-nucleotidase / UDP-sugar diphosphatase: H6X83_01400.
- Cytidine => CMP. ATP + Cytidine <=> ADP + CMP (R00513, EC 2.7.1.48). Catalysed by uridine kinase: H6X83_02975, udk.
- CMP <=> CDP. ATP + CMP <=> ADP + CDP (R00512, EC 2.7.4.25). Catalysed by CMP/dCMP kinase: H6X83_07330.
- Cytidine => CMP. GTP + Cytidine <=> GDP + CMP (R00517, EC 2.7.1.48). Catalysed by uridine kinase: H6X83_02975, udk.
- Cytidine => Uridine. Cytidine + H2O <=> Uridine + Ammonia (R01878, EC 3.5.4.5). Catalysed by cytidine deaminase: cdd (H6X83_03530).
- Cytidine <=> Cytosine. Cytidine + Orthophosphate <=> Cytosine + alpha-D-Ribose 1-phosphate (R02296, EC 2.4.2.2). Catalysed by pyrimidine-nucleoside phosphorylase: H6X83_10635.
- dCMP => dUMP. dCMP + H2O <=> dUMP + Ammonia (R01663, EC 3.5.4.12). Catalysed by dCMP deaminase: H6X83_07875.
- dUMP => dUDP. ATP + dUMP <=> ADP + dUDP (R02098, EC 2.7.4.9). Catalysed by dTMP kinase: H6X83_05730.
- dUMP => Deoxyuridine. dUMP + H2O <=> Deoxyuridine + Orthophosphate (R02102, EC 3.1.3.5, 3.1.3.89). Catalysed by 5'-deoxynucleotidase: yfbR; 5'-nucleotidase / UDP-sugar diphosphatase: H6X83_01400.
- Deoxyuridine => dUMP. ATP + Deoxyuridine <=> ADP + dUMP (R02099, EC 2.7.1.21). Catalysed by thymidine kinase: H6X83_05940.
- dCMP => Deoxycytidine. dCMP + H2O <=> Deoxycytidine + Orthophosphate (R01664, EC 3.1.3.5, 3.1.3.89). Catalysed by 5'-deoxynucleotidase: yfbR; 5'-nucleotidase / UDP-sugar diphosphatase: H6X83_01400.
- dCMP <=> dCDP. ATP + dCMP <=> ADP + dCDP (R01665, EC 2.7.4.25). Catalysed by CMP/dCMP kinase: H6X83_07330.
- Deoxycytidine => Deoxyuridine. Deoxycytidine + H2O <=> Deoxyuridine + Ammonia (R02485, EC 3.5.4.5). Catalysed by cytidine deaminase: cdd.
- dTMP => Thymidine. dTMP + H2O <=> Thymidine + Orthophosphate (R01569, EC 3.1.3.5, 3.1.3.89). Catalysed by 5'-deoxynucleotidase: yfbR; 5'-nucleotidase / UDP-sugar diphosphatase: H6X83_01400.
- Thymidine => dTMP. ATP + Thymidine <=> ADP + dTMP (R01567, EC 2.7.1.21). Catalysed by thymidine kinase: H6X83_05940.
- Thymidine <=> Thymine. Thymidine + Orthophosphate <=> Thymine + 2-Deoxy-D-ribose 1-phosphate (R01570, EC 2.4.2.2). Catalysed by pyrimidine-nucleoside phosphorylase: H6X83_10635.
- dTTP => dTMP. dTTP + H2O <=> dTMP + Diphosphate (R11323, EC 3.6.1.9). Catalysed by nucleoside triphosphate diphosphatase: H6X83_02990.
- Adenosine <=> Adenine. Adenosine + Orthophosphate <=> Adenine + alpha-D-Ribose 1-phosphate (R01561, EC 2.4.2.1). Catalysed by purine-nucleoside phosphorylase: H6X83_02785; purine-nucleoside/S-methyl-5'-thioadenosine phosphorylase / adenosine deaminase: pgeF.
- Xanthine => Xanthosine 5'-phosphate. Xanthosine 5'-phosphate + Diphosphate <=> Xanthine + 5-Phospho-alpha-D-ribose 1-diphosphate (R02142, EC 2.4.2.8). Catalysed by hypoxanthine phosphoribosyltransferase: hpt.
- Xanthosine 5'-phosphate => Xanthosine. Xanthosine 5'-phosphate + H2O <=> Xanthosine + Orthophosphate (R02719, EC 3.1.3.5). Catalysed by 5'-nucleotidase / UDP-sugar diphosphatase: H6X83_01400.
- Xanthosine <=> Xanthine. Xanthosine + Orthophosphate <=> Xanthine + alpha-D-Ribose 1-phosphate (R02297, EC 2.4.2.1). Catalysed by purine-nucleoside phosphorylase: H6X83_02785.
- ATP => AMP. ATP + H2O <=> AMP + Diphosphate (R00087, EC 3.6.1.9). Catalysed by nucleoside triphosphate diphosphatase: H6X83_02990.
- ATP => dATP. ATP + Formate <=> dATP + CO2 + H2O (R11634, EC 1.1.98.6). Catalysed by ribonucleoside-triphosphate reductase (formate): H6X83_00205.
- GTP => GMP. GTP + H2O <=> GMP + Diphosphate (R00426, EC 3.6.1.9). Catalysed by nucleoside triphosphate diphosphatase: H6X83_02990.
- GTP => dGTP. GTP + Formate <=> dGTP + CO2 + H2O (R11633, EC 1.1.98.6). Catalysed by ribonucleoside-triphosphate reductase (formate): H6X83_00205.
- UTP => UMP. UTP + H2O <=> UMP + Diphosphate (R00662, EC 3.6.1.9). Catalysed by nucleoside triphosphate diphosphatase: H6X83_02990.
- UTP => dUTP. UTP + Formate <=> dUTP + CO2 + H2O (R11635, EC 1.1.98.6). Catalysed by ribonucleoside-triphosphate reductase (formate): H6X83_00205.
- CTP => CMP. CTP + H2O <=> CMP + Diphosphate (R00515, EC 3.6.1.9). Catalysed by nucleoside triphosphate diphosphatase: H6X83_02990.
- CTP => dCTP. CTP + Formate <=> dCTP + CO2 + H2O (R11636, EC 1.1.98.6). Catalysed by ribonucleoside-triphosphate reductase (formate): H6X83_00205.
- XTP => Xanthosine 5'-phosphate. XTP + H2O <=> Xanthosine 5'-phosphate + Diphosphate (R02720, EC 3.6.1.66). Catalysed by XTP/dITP diphosphohydrolase: H6X83_07530.
- dIDP <=> dITP. ATP + dIDP <=> ADP + dITP (R03530, EC 2.7.4.6). Catalysed by nucleoside-diphosphate kinase: H6X83_12165.
- dITP => 2'-Deoxyinosine 5'-phosphate. dITP + H2O <=> 2'-Deoxyinosine 5'-phosphate + Diphosphate (R03531, EC 3.6.1.66). Catalysed by XTP/dITP diphosphohydrolase: H6X83_07530.
- 2'-Deoxyinosine 5'-phosphate => Deoxyinosine. 2'-Deoxyinosine 5'-phosphate + H2O <=> Deoxyinosine + Orthophosphate (R12958, EC 3.1.3.5, 3.1.3.89). Catalysed by 5'-deoxynucleotidase: yfbR; 5'-nucleotidase / UDP-sugar diphosphatase: H6X83_01400.
- Deoxyinosine <=> Hypoxanthine. Deoxyinosine + Orthophosphate <=> Hypoxanthine + 2-Deoxy-D-ribose 1-phosphate (R02748, EC 2.4.2.1). Catalysed by purine-nucleoside phosphorylase: H6X83_02785.
- IDP <=> ITP. ATP + IDP <=> ADP + ITP (R00722, EC 2.7.4.6). Catalysed by nucleoside-diphosphate kinase: H6X83_12165.
- dAMP <=> dADP. ATP + dAMP <=> ADP + dADP (R01547, EC 2.7.4.3). Catalysed by adenylate kinase: H6X83_01330.
- dAMP => Deoxyadenosine. dAMP + H2O <=> Deoxyadenosine + Orthophosphate (R02088, EC 3.1.3.5, 3.1.3.89). Catalysed by 5'-deoxynucleotidase: yfbR; 5'-nucleotidase / UDP-sugar diphosphatase: H6X83_01400.
- Deoxyadenosine => Deoxyinosine. Deoxyadenosine + H2O <=> Deoxyinosine + Ammonia (R02556, EC 3.5.4.4). Catalysed by adenosine deaminase: add.
- Deoxyadenosine <=> Adenine. Deoxyadenosine + Orthophosphate <=> Adenine + 2-Deoxy-D-ribose 1-phosphate (R02557, EC 2.4.2.1). Catalysed by purine-nucleoside phosphorylase: H6X83_02785.

Modules complete in this genome:
- Adenine ribonucleotide biosynthesis, IMP => ADP,ATP (M00049)
- Guanine ribonucleotide biosynthesis, IMP => GDP,GTP (M00050)
- Pyrimidine ribonucleotide biosynthesis, UMP => UDP/UTP,CDP/CTP (M00052)
